AGORA2 Pseudomonas stutzeri A1501: Inositol phosphate metabolism
Organism: Pseudomonas stutzeri A1501
3 reactions and 2 genes.
Reactions are grouped by the subsystem they have in other AGORA2 strains.

1. Myo-Inositol 1-Phosphatase (MI1PP), EC 3.1.3.25
   Water + 1D-myo-inositol 1-phosphate(2-) → myo-inositol + hydrogenphosphate  (cytoplasm)
   Genes: PST_RS08065 or PST_RS15275
   Rhea 27673; KEGG R01185; MetaNetX MNXR101570

2. Myo-Inositol 3-Phosphatase (MI3PP), EC 3.1.3.25
   Water + 1D-myo-inositol 3-phosphate(2-) → myo-inositol + hydrogenphosphate  (cytoplasm)
   Genes: PST_RS08065 or PST_RS15275
   Rhea 30742; KEGG R01187; MetaNetX MNXR101574

3. Myo-Inositol 4-Phosphatase (MI4PP), EC 3.1.3.25
   Water + 1D-myo-inositol 4-phosphate(2-) → myo-inositol + hydrogenphosphate  (cytoplasm)
   Genes: PST_RS15275 or PST_RS08065
   Rhea 30738; KEGG R01186; MetaNetX MNXR101579

Genes: PST_RS08065, PST_RS15275